A KEGG organism pathway
Organism: Rhodococcus sp. RCBS9 (Prokaryotes > Bacteria > Actinomycetota > Rhodococcus)
The steps and any description are KEGG's general ones. This genome's genes are matched to them by orthology.
Only part of this genome's gene assignments is listed here.

## Reactions
- Succinate + Quinone => Fumarate + Hydroquinone. Quinone + Succinate <=> Hydroquinone + Fumarate (R02164, EC 1.3.5.1). Catalysed by succinate dehydrogenase cytochrome b subunit: P0M12_09625; succinate dehydrogenase membrane anchor subunit: P0M12_22570.
- Ubiquinone + NADH + H+ => Ubiquinol + NAD+. Ubiquinone + NADH + H+ + 4 H+ <=> Ubiquinol + NAD+ + 4 H+ (R11945, EC 7.1.1.2). Catalysed by NADH-quinone oxidoreductase subunit D: nuoD (P0M12_25505); NADH-quinone oxidoreductase subunit E: nuoE (P0M12_25500); NADH-quinone oxidoreductase subunit F: nuoF (P0M12_25495); NADH-quinone oxidoreductase subunit H: nuoH (P0M12_25485); NADH-quinone oxidoreductase subunit I: nuoI (P0M12_25480); NADH-quinone oxidoreductase subunit K: nuoK (P0M12_25470); NADH-quinone oxidoreductase subunit L: nuoL (P0M12_25465); NADH-quinone oxidoreductase subunit N: nuoN (P0M12_25455).

## Other genes on the map
- atpA (P0M12_01605): F-type H+/Na+-transporting ATPase subunit alpha [K02111; EC 7.1.2.2, 7.2.2.1]
- atpD (P0M12_01595): F-type H+/Na+-transporting ATPase subunit beta [K02112; EC 7.1.2.2, 7.2.2.1]
- ctaD (P0M12_04830): cytochrome c oxidase subunit I [K02274; EC 7.1.1.9]
- ctaD (P0M12_18305): cytochrome c oxidase subunit I [K02274; EC 7.1.1.9]
- ctaD (P0M12_23795): cytochrome c oxidase subunit I [K02274; EC 7.1.1.9]
- ppk2 (P0M12_05005): polyphosphate kinase [K22468; EC 2.7.4.34]
- ppk2 (P0M12_20000): polyphosphate kinase [K22468; EC 2.7.4.34]
- ppk2 (P0M12_24815): polyphosphate kinase [K22468; EC 2.7.4.34]

The pathway described above: Oxidative phosphorylation - Rhodococcus sp. RCBS9
KEGG pathway rhrc00190
Class: Metabolism > Energy metabolism

## Modules complete in this genome
- NADH:quinone oxidoreductase, prokaryotes (M00144)
- Succinate dehydrogenase, prokaryotes (M00149)
- Cytochrome c oxidase, prokaryotes (M00155)
- F-type ATPase, prokaryotes and chloroplasts (M00157)
